Pathway: Propanoate metabolism - Streptococcus suis ST3 (serotype 3)
KEGG pathway sst00640
Organism: Streptococcus suis ST3 (serotype 3) (Prokaryotes > Bacteria > Bacilli > Streptococcus)
Derived from the reference map by orthology, which does not show that the pathway is active here.
Class: Metabolism > Carbohydrate metabolism

Reactions:
- Oxaloacetate + Propanoyl-CoA <=> 2-Methylcitrate. 2-Methylcitrate + CoA <=> Propanoyl-CoA + Oxaloacetate + H2O (R00931, EC 2.3.3.5). Catalysed by 2-methylcitrate synthase: citZ (SSUST3_1218).
- (Z)-But-2-ene-1,2,3-tricarboxylate <=> (2S,3R)-3-Hydroxybutane-1,2,3-tricarboxylate. (2S,3R)-3-Hydroxybutane-1,2,3-tricarboxylate <=> (Z)-But-2-ene-1,2,3-tricarboxylate + H2O (R04425, EC 4.2.1.99). Catalysed by aconitate hydratase A / 2-methylisocitrate dehydratase: acnA (SSUST3_1219).
- Propanoyl phosphate <=> Propanoyl-CoA. Propanoyl-CoA + Orthophosphate <=> Propanoyl phosphate + CoA (R00921, EC 2.3.1.8). Catalysed by phosphate acetyltransferase: eutD (SSUST3_1087).
- 2-Oxobutanoate <=> Propanoyl-CoA. 2-Oxobutanoate + CoA <=> Propanoyl-CoA + Formate (R06987, EC 2.3.1.54). Catalysed by formate C-acetyltransferase: SSUST3_0206.
- Enzyme N6-(dihydrolipoyl)lysine => Enzyme N6-(lipoyl)lysine. Enzyme N6-(dihydrolipoyl)lysine + NAD+ <=> Enzyme N6-(lipoyl)lysine + NADH + H+ (R07618, EC 1.8.1.4). Catalysed by dihydrolipoyl dehydrogenase: acoL (SSUST3_1688).
- Propanoate <=> Propanoyl phosphate. ATP + Propanoate <=> ADP + Propanoyl phosphate (R01353, EC 2.7.2.1). Catalysed by acetate kinase: ackA (SSUST3_0143).
- Acetyl-CoA => Malonyl-CoA. ATP + Acetyl-CoA + HCO3- <=> ADP + Orthophosphate + Malonyl-CoA (R00742, EC 6.4.1.2). Catalysed by acetyl-CoA carboxylase, biotin carboxylase subunit: accC (SSUST3_1634); acetyl-CoA carboxylase carboxyl transferase subunit alpha: accA (SSUST3_1632); acetyl-CoA carboxylase carboxyl transferase subunit beta: accD (SSUST3_1633); acetyl-CoA carboxylase biotin carboxyl carrier protein: fabE (SSUST3_1636).
- 2-Hydroxybutanoic acid <=> 2-Oxobutanoate. 2-Hydroxybutanoic acid + NAD+ <=> 2-Oxobutanoate + NADH + H+ (R01000, EC 1.1.1.27). Catalysed by L-lactate dehydrogenase: ldh (SSUST3_1103).
- Hydroxyacetone => Propane-1,2-diol. Propane-1,2-diol + NAD+ <=> Hydroxyacetone + NADH + H+ (R10717, EC 1.1.1.6). Catalysed by glycerol dehydrogenase: gldA (SSUST3_0872).
- (S)-Lactaldehyde <=> Methylglyoxal. (S)-Lactaldehyde + NAD+ <=> Methylglyoxal + NADH + H+ (R10715, EC 1.1.1.6). Catalysed by glycerol dehydrogenase: gldA.
